Pathway: Biosynthesis of secondary metabolites - Nitratidesulfovibrio liaohensis (part 2 of 2)
KEGG pathway clih01110
Organism: Nitratidesulfovibrio liaohensis (Prokaryotes > Bacteria > Thermodesulfobacteriota > Nitratidesulfovibrio)
Derived from the reference map by orthology, which does not show that the pathway is active here.
Only part of this genome's gene assignments is listed here.

Further reactions:
- trans,trans-Farnesyl diphosphate <=> di-trans,poly-cis-Undecaprenyl diphosphate. trans,trans-Farnesyl diphosphate + 8 Isopentenyl diphosphate <=> di-trans,poly-cis-Undecaprenyl diphosphate + 8 Diphosphate (R06447, EC 2.5.1.31). Catalysed by undecaprenyl diphosphate synthase: uppS (KPS_003363).
- trans,trans-Farnesyl diphosphate <=> all-trans-Octaprenyl diphosphate. trans,trans-Farnesyl diphosphate + 5 Isopentenyl diphosphate <=> all-trans-Octaprenyl diphosphate + 5 Diphosphate (R09248, EC 2.5.1.90). Catalysed by octaprenyl-diphosphate synthase: KPS_002897.
- Acyl-carrier protein + Malonyl-CoA <=> Malonyl-[acyl-carrier protein]. Malonyl-CoA + Acyl-carrier protein <=> CoA + Malonyl-[acyl-carrier protein] (R01626, EC 2.3.1.39). Catalysed by [acyl-carrier-protein] S-malonyltransferase: KPS_001042.
- Acetyl-CoA <=> Malonyl-CoA. ATP + Acetyl-CoA + HCO3- <=> ADP + Orthophosphate + Malonyl-CoA (R00742, EC 6.4.1.2). Catalysed by acetyl-CoA carboxylase carboxyl transferase subunit alpha: KPS_001008.
- Acetaldehyde <=> Acetate. Acetaldehyde + NAD+ + H2O <=> Acetate + NADH + H+ (R00710, EC 1.2.1.3). Catalysed by aldehyde dehydrogenase (NAD+): KPS_003053.
- Acetate <=> Acetyl-CoA. ATP + Acetate + CoA <=> AMP + Diphosphate + Acetyl-CoA (R00235, EC 6.2.1.1). Catalysed by acetyl-CoA synthetase: KPS_000002, acs (KPS_002020), acs (KPS_003213).
- Malonyl-CoA <=> Dodecanoyl-[acyl-carrier protein]. Malonyl-CoA + Acetyl-CoA <=> Dodecanoyl-[acyl-carrier protein] (R11671). Catalysed by enoyl-[acyl-carrier protein] reductase I: KPS_003247; [acyl-carrier-protein] S-malonyltransferase: KPS_001042.
- L-Aspartate <=> Oxaloacetate. L-Aspartate + 2-Oxoglutarate <=> Oxaloacetate + L-Glutamate (R00355, EC 2.6.1.1). Catalysed by aspartate aminotransferase: KPS_002518; aspartate aminotransferase: KPS_003334.
- Pyruvate <=> Phosphoenolpyruvate. ATP + Pyruvate + H2O <=> AMP + Phosphoenolpyruvate + Orthophosphate (R00199, EC 2.7.9.2). Catalysed by pyruvate, water dikinase: KPS_000535, KPS_000878, KPS_001534, KPS_001537, KPS_002226, KPS_002229, KPS_002498, KPS_002775.
- Pyruvate <=> Phosphoenolpyruvate. ATP + Pyruvate <=> ADP + Phosphoenolpyruvate (R00200, EC 2.7.1.40). Catalysed by pyruvate kinase: pyk (KPS_001164).
- Pyruvate <=> Acetyl-CoA. Pyruvate + CoA + NAD+ <=> Acetyl-CoA + CO2 + NADH + H+ (R00209, EC 1.2.1.104). Catalysed by dihydrolipoyl dehydrogenase: KPS_000322.
- Pyruvate <=> Acetyl-CoA. 2 Reduced ferredoxin + Acetyl-CoA + CO2 + 2 H+ <=> 2 Oxidized ferredoxin + Pyruvate + CoA (R01196, EC 1.2.7.1, 1.2.7.11). Catalysed by 2-oxoglutarate/2-oxoacid ferredoxin oxidoreductase subunit alpha: KPS_000223, KPS_000725, KPS_002296; 2-oxoglutarate/2-oxoacid ferredoxin oxidoreductase subunit beta: KPS_000224, KPS_000726, KPS_002297; pyruvate-ferredoxin/flavodoxin oxidoreductase: nifJ (KPS_002104).
- 4-Coumarate <=> 4-Hydroxystyrene. 4-Coumarate <=> 4-Hydroxystyrene + CO2 (R02952, EC 4.1.1.102). Catalysed by flavin prenyltransferase: KPS_002370.
- 3,4-Dihydroxy-L-phenylalanine <=> Dopamine. 3,4-Dihydroxy-L-phenylalanine <=> Dopamine + CO2 (R02080, EC 4.1.1.28). Catalysed by aromatic-L-amino-acid/L-tryptophan decarboxylase: KPS_003361.
- L-Tyrosine <=> 3-(4-Hydroxyphenyl)pyruvate. L-Tyrosine + 2-Oxoglutarate <=> 3-(4-Hydroxyphenyl)pyruvate + L-Glutamate (R00734, EC 2.6.1.1, 2.6.1.9). Catalysed by aspartate aminotransferase: KPS_002518; histidinol-phosphate aminotransferase: hisC; aspartate aminotransferase: KPS_003334.
- L-Tyrosine <=> Tyramine. L-Tyrosine <=> Tyramine + CO2 (R00736, EC 4.1.1.28). Catalysed by aromatic-L-amino-acid/L-tryptophan decarboxylase: KPS_003361.
- Dimethylallyl diphosphate <=> tRNA containing 6-isopentenyladenosine. Dimethylallyl diphosphate + tRNA adenine <=> Diphosphate + tRNA containing 6-isopentenyladenosine (R01122, EC 2.5.1.75). Catalysed by tRNA dimethylallyltransferase: miaA (KPS_000210).
- Dimethylallyl diphosphate <=> 1-Hydroxy-2-methyl-2-butenyl 4-diphosphate. Dimethylallyl diphosphate + 2 Oxidized ferredoxin + H2O <=> 1-Hydroxy-2-methyl-2-butenyl 4-diphosphate + 2 Reduced ferredoxin + 2 H+ (R08210, EC 1.17.7.4). Catalysed by 4-hydroxy-3-methylbut-2-en-1-yl diphosphate reductase: ispH.
- Chorismate <=> 3-[(1-Carboxyvinyl)oxy]benzoate. Chorismate <=> 3-[(1-Carboxyvinyl)oxy]benzoate + H2O (R10666, EC 4.2.1.151). Catalysed by chorismate dehydratase: KPS_001464.
- 3-[(1-Carboxyvinyl)oxy]benzoate <=> 6-Amino-6-deoxyfutalosine. S-Adenosyl-L-methionine + 3-[(1-Carboxyvinyl)oxy]benzoate + H2O <=> 6-Amino-6-deoxyfutalosine + L-Methionine + HCO3- (R10667, EC 2.5.1.120). Catalysed by aminodeoxyfutalosine synthase: mqnE (KPS_001462).
- Dehypoxanthine futalosine <=> Cyclic dehypoxanthine futalosine. Dehypoxanthine futalosine + S-Adenosyl-L-methionine <=> Cyclic dehypoxanthine futalosine + 5'-Deoxyadenosine + L-Methionine (R08588, EC 1.21.98.1). Catalysed by cyclic dehypoxanthinyl futalosine synthase: mqnC (KPS_001463).
- Cyclic dehypoxanthine futalosine <=> 1,4-Dihydroxy-6-naphthoate. Cyclic dehypoxanthine futalosine <=> 1,4-Dihydroxy-6-naphthoate + Glycerone (R08589, EC 4.1.99.29). Catalysed by 5,8-dihydroxy-2-naphthoate synthase: KPS_001461.
- Futalosine <=> Dehypoxanthine futalosine. Futalosine + H2O <=> Dehypoxanthine futalosine + Hypoxanthine (R08587, EC 3.2.2.26). Catalysed by futalosine hydrolase: mqnB (KPS_002898).
- 2-Oxoglutarate <=> Succinyl-CoA. 2 Reduced ferredoxin + Succinyl-CoA + CO2 + 2 H+ <=> 2 Oxidized ferredoxin + 2-Oxoglutarate + CoA (R01197, EC 1.2.7.11, 1.2.7.3). Catalysed by 2-oxoglutarate/2-oxoacid ferredoxin oxidoreductase subunit alpha: KPS_000223, KPS_000725, KPS_002296; 2-oxoglutarate/2-oxoacid ferredoxin oxidoreductase subunit beta: KPS_000224, KPS_000726, KPS_002297.
- 2-Oxoglutarate <=> Succinyl-CoA. 2-Oxoglutarate + CoA + NAD+ <=> Succinyl-CoA + CO2 + NADH + H+ (R08549, EC 1.2.1.105). Catalysed by dihydrolipoyl dehydrogenase: KPS_000322.
- L-Glutamate <=> 2-Oxoglutarate. 2 L-Glutamate + NADP+ <=> L-Glutamine + 2-Oxoglutarate + NADPH + H+ (R00114, EC 1.4.1.13). Catalysed by glutamate synthase (NADPH) small chain: KPS_000563, gltA (KPS_001138).
- L-Glutamate <=> L-Glutamyl 5-phosphate. ATP + L-Glutamate <=> ADP + L-Glutamyl 5-phosphate (R00239, EC 2.7.2.11). Catalysed by glutamate 5-kinase: proB (KPS_001658).
- L-Glutamate <=> N-Acetyl-L-glutamate. Acetyl-CoA + L-Glutamate <=> CoA + N-Acetyl-L-glutamate (R00259, EC 2.3.1.1). Catalysed by amino-acid N-acetyltransferase: KPS_000592; glutamate N-acetyltransferase / amino-acid N-acetyltransferase: argJ (KPS_003317).
- N-Acetyl-L-glutamate <=> N-Acetyl-L-glutamate 5-phosphate. ATP + N-Acetyl-L-glutamate <=> ADP + N-Acetyl-L-glutamate 5-phosphate (R02649, EC 2.7.2.8). Catalysed by acetylglutamate kinase: argB (KPS_000406).
- Heme <=> Heme O. Heme + H2O + trans,trans-Farnesyl diphosphate <=> Heme O + Diphosphate (R07411, EC 2.5.1.141). Catalysed by heme o synthase: KPS_000653.
- 3-Phospho-D-glycerate <=> 3-Phospho-D-glyceroyl phosphate. ATP + 3-Phospho-D-glycerate <=> ADP + 3-Phospho-D-glyceroyl phosphate (R01512, EC 2.7.2.3). Catalysed by phosphoglycerate kinase: KPS_001174.
- 3-Phospho-D-glycerate <=> 3-Phosphonooxypyruvate. 3-Phospho-D-glycerate + NAD+ <=> 3-Phosphonooxypyruvate + NADH + H+ (R01513, EC 1.1.1.95). Catalysed by D-3-phosphoglycerate dehydrogenase / 2-oxoglutarate reductase: KPS_002149.
- L-Serine <=> Pyruvate. L-Serine <=> Pyruvate + Ammonia (R00220, EC 4.3.1.17). Catalysed by L-serine dehydratase: KPS_000022.
- L-Cystathionine <=> L-Homocysteine. L-Cystathionine + H2O <=> L-Homocysteine + Ammonia + Pyruvate (R01286, EC 4.4.1.13). Catalysed by cysteine-S-conjugate beta-lyase: KPS_002067.
- L-Homocysteine <=> L-Methionine. 5-Methyltetrahydrofolate + L-Homocysteine <=> Tetrahydrofolate + L-Methionine (R00946, EC 2.1.1.13). Catalysed by 5-methyltetrahydrofolate--homocysteine methyltransferase: KPS_000594.
- 2-(2'-Methylthio)ethylmalic acid <=> 3-(2'-Methylthio)ethylmalic acid (R08620, EC 4.2.1.170). Catalysed by 3-isopropylmalate/(R)-2-methylmalate dehydratase large subunit: leuC.
- 2-Oxo-5-methylthiopentanoic acid <=> Homomethionine. 2-Oxo-5-methylthiopentanoic acid + L-Amino acid <=> Homomethionine + 2-Oxo acid (R08622, EC 2.6.1.-). Catalysed by branched-chain amino acid aminotransferase: KPS_002634, KPS_002823.
- L-Homocysteine <=> L-Methionine. 5-Methyltetrahydropteroyltri-L-glutamate + L-Homocysteine <=> Tetrahydropteroyltri-L-glutamate + L-Methionine (R04405, EC 2.1.1.14). Catalysed by 5-methyltetrahydropteroyltriglutamate--homocysteine methyltransferase: metE (KPS_002274).
- D-Glycerate <=> 2-Phospho-D-glycerate. D-Glycerate + ATP <=> 2-Phospho-D-glycerate + ADP (R08572, EC 2.7.1.165). Catalysed by glycerate 2-kinase: KPS_003231.
- 2-Phospho-D-glycerate <=> Phosphoenolpyruvate. 2-Phospho-D-glycerate <=> Phosphoenolpyruvate + H2O (R00658, EC 4.2.1.11). Catalysed by enolase 1/2/3: eno (KPS_002057), eno (KPS_002709).
- 2-Phospho-D-glycerate <=> 3-Phospho-D-glycerate (R01518, EC 5.4.2.11, 5.4.2.12). Catalysed by 2,3-bisphosphoglycerate-dependent phosphoglycerate mutase: gpmA (KPS_001746); 2,3-bisphosphoglycerate-independent phosphoglycerate mutase: gpmI (KPS_000557); 2,3-bisphosphoglycerate-independent phosphoglycerate mutase: KPS_001694.
- Ammonia <=> L-Glutamine. L-Glutamine + H2O <=> L-Glutamate + Ammonia (R00256, EC 3.5.1.2, 6.3.5.5). Catalysed by carbamoyl-phosphate synthase large subunit: carB; carbamoyl-phosphate synthase small subunit: carA; phosphoribosylformylglycinamidine synthase subunit PurQ / glutaminase: KPS_000553.
- L-Proline <=> (S)-1-Pyrroline-5-carboxylate. L-Proline + NAD+ <=> (S)-1-Pyrroline-5-carboxylate + NADH + H+ (R01248, EC 1.5.1.2). Catalysed by pyrroline-5-carboxylate reductase: proC (KPS_003618).
- L-Proline <=> (S)-1-Pyrroline-5-carboxylate. L-Proline + NADP+ <=> (S)-1-Pyrroline-5-carboxylate + NADPH + H+ (R01251, EC 1.5.1.2). Catalysed by pyrroline-5-carboxylate reductase: proC.
- L-Proline <=> (S)-1-Pyrroline-5-carboxylate. L-Proline + Quinone <=> (S)-1-Pyrroline-5-carboxylate + Hydroquinone (R01253, EC 1.5.5.2). Catalysed by RHH-type transcriptional regulator, proline utilization regulon repressor / proline dehydrogenase / delta 1-pyrroline-5-carboxylate dehydrogenase: KPS_002453.
- ATP + Glycerol <=> ADP + sn-Glycerol 3-phosphate (R00847, EC 2.7.1.30). Catalysed by glycerol kinase: glpK (KPS_001000).
- Links D-Glyceraldehyde and D-Glycerate. D-Glyceraldehyde + NAD+ + H2O <=> D-Glycerate + NADH + H+ (R01752, EC 1.2.1.3). Catalysed by aldehyde dehydrogenase (NAD+): KPS_003053.
- CDP-diacylglycerol <=> Phosphatidylserine. CDP-diacylglycerol + L-Serine <=> CMP + Phosphatidylserine (R01800, EC 2.7.8.8). Catalysed by CDP-diacylglycerol---serine O-phosphatidyltransferase: pssA (KPS_002039).
- Phosphatidylserine <=> Phosphatidylethanolamine. Phosphatidylserine <=> Phosphatidylethanolamine + CO2 (R02055, EC 4.1.1.65). Catalysed by phosphatidylserine decarboxylase: KPS_002038.
- Phosphatidate <=> CDP-diacylglycerol. CTP + Phosphatidate <=> Diphosphate + CDP-diacylglycerol (R01799, EC 2.7.7.41). Catalysed by phosphatidate cytidylyltransferase: KPS_003362.
- ADP <=> ATP. ATP + NDP <=> ADP + Nucleoside triphosphate (R00331, EC 2.7.4.6). Catalysed by nucleoside-diphosphate kinase: ndk (KPS_003617).
- L-Glutamate 5-semialdehyde <=> L-Glutamyl 5-phosphate. L-Glutamate 5-semialdehyde + Orthophosphate + NADP+ <=> L-Glutamyl 5-phosphate + NADPH + H+ (R03313, EC 1.2.1.41). Catalysed by glutamate-5-semialdehyde dehydrogenase: KPS_000734.
- N-Acetyl-L-glutamate 5-semialdehyde <=> N-Acetyl-L-glutamate 5-phosphate. N-Acetyl-L-glutamate 5-semialdehyde + Orthophosphate + NADP+ <=> N-Acetyl-L-glutamate 5-phosphate + NADPH + H+ (R03443, EC 1.2.1.38). Catalysed by N-acetyl-gamma-glutamyl-phosphate reductase: argC (KPS_001960).
- sn-Glycerol 3-phosphate <=> Glycerone phosphate. sn-Glycerol 3-phosphate + NAD+ <=> Glycerone phosphate + NADH + H+ (R00842, EC 1.1.1.94). Catalysed by glycerol-3-phosphate dehydrogenase (NAD(P)+): KPS_002911.
- sn-Glycerol 3-phosphate <=> Glycerone phosphate. sn-Glycerol 3-phosphate + NADP+ <=> Glycerone phosphate + NADPH + H+ (R00844, EC 1.1.1.94). Catalysed by glycerol-3-phosphate dehydrogenase (NAD(P)+): KPS_002911.
- sn-Glycerol 3-phosphate <=> 1-Acyl-sn-glycerol 3-phosphate. Acyl phosphate + sn-Glycerol 3-phosphate <=> 1-Acyl-sn-glycerol 3-phosphate + Orthophosphate (R12241, EC 2.3.1.275). Catalysed by acyl phosphate:glycerol-3-phosphate acyltransferase: plsY (KPS_002187).
- D-Ribulose 5-phosphate <=> D-Xylulose 5-phosphate (R01529, EC 5.1.3.1). Catalysed by ribulose-phosphate 3-epimerase: rpe (KPS_001176).
- 2-Polyprenyl-6-methoxy-1,4-benzoquinone <=> 2-Polyprenyl-3-methyl-6-methoxy-1,4-benzoquinone. 2-Polyprenyl-6-methoxy-1,4-benzoquinone + S-Adenosyl-L-methionine <=> 2-Polyprenyl-3-methyl-6-methoxy-1,4-benzoquinone + S-Adenosyl-L-homocysteine (R08774). Catalysed by demethylmenaquinone methyltransferase / 2-methoxy-6-polyprenyl-1,4-benzoquinol methylase: KPS_002903.
- D-Fructose 6-phosphate <=> D-Fructose 1,6-bisphosphate. ATP + D-Fructose 6-phosphate <=> ADP + D-Fructose 1,6-bisphosphate (R00756, EC 2.7.1.11). Catalysed by 6-phosphofructokinase 1: KPS_000952.
- D-Fructose 1,6-bisphosphate <=> Glycerone phosphate + D-Glyceraldehyde 3-phosphate (R01068, EC 4.1.2.13). Catalysed by fructose-bisphosphate aldolase, class II: fba (KPS_000024); fructose-bisphosphate aldolase / 2-amino-3,7-dideoxy-D-threo-hept-6-ulosonate synthase: KPS_001997.
- D-Glyceraldehyde 3-phosphate <=> Glycerone phosphate (R01015, EC 5.3.1.1). Catalysed by triosephosphate isomerase (TIM): tpiA (KPS_000450).
- D-Glyceraldehyde 3-phosphate <=> 3-Phospho-D-glyceroyl phosphate. D-Glyceraldehyde 3-phosphate + Orthophosphate + NAD+ <=> 3-Phospho-D-glyceroyl phosphate + NADH + H+ (R01061, EC 1.2.1.12). Catalysed by glyceraldehyde 3-phosphate dehydrogenase (phosphorylating): gap (KPS_000023), gap (KPS_001718).
- D-Glyceraldehyde 3-phosphate + D-Fructose 6-phosphate <=> D-Erythrose 4-phosphate + D-Xylulose 5-phosphate. D-Fructose 6-phosphate + D-Glyceraldehyde 3-phosphate <=> D-Erythrose 4-phosphate + D-Xylulose 5-phosphate (R01067, EC 2.2.1.1). Catalysed by transketolase: tkt (KPS_001175).
- D-Glyceraldehyde 3-phosphate + Sedoheptulose 7-phosphate <=> D-Xylulose 5-phosphate + D-Ribose 5-phosphate. Sedoheptulose 7-phosphate + D-Glyceraldehyde 3-phosphate <=> D-Ribose 5-phosphate + D-Xylulose 5-phosphate (R01641, EC 2.2.1.1). Catalysed by transketolase: tkt.
- D-Ribose 5-phosphate <=> 5-Phospho-alpha-D-ribose 1-diphosphate. ATP + D-Ribose 5-phosphate <=> AMP + 5-Phospho-alpha-D-ribose 1-diphosphate (R01049, EC 2.7.6.1). Catalysed by ribose-phosphate pyrophosphokinase: KPS_000607.
- D-Ribose 5-phosphate <=> D-Ribulose 5-phosphate (R01056, EC 5.3.1.6). Catalysed by ribose 5-phosphate isomerase B: rpiB (KPS_000599).
- D-Glyceraldehyde 3-phosphate + Sedoheptulose 7-phosphate <=> D-Erythrose 4-phosphate + D-Fructose 6-phosphate. Sedoheptulose 7-phosphate + D-Glyceraldehyde 3-phosphate <=> D-Erythrose 4-phosphate + D-Fructose 6-phosphate (R08575, EC 2.2.1.2). Catalysed by transaldolase: fsa (KPS_000468).
- D-Fructose 6-phosphate <=> D-Fructose 1,6-bisphosphate. D-Fructose 1,6-bisphosphate + H2O <=> D-Fructose 6-phosphate + Orthophosphate (R00762, EC 3.1.3.11). Catalysed by fructose-1,6-bisphosphatase II: glpX (KPS_000227); fructose-1,6-bisphosphatase I: fbp (KPS_000523).
- L-Aspartate 4-semialdehyde + 6-Deoxy-5-ketofructose 1-phosphate <=> 2-Amino-3,7-dideoxy-D-threo-hept-6-ulosonic acid. L-Aspartate 4-semialdehyde + 6-Deoxy-5-ketofructose 1-phosphate <=> 2-Amino-3,7-dideoxy-D-threo-hept-6-ulosonic acid + Hydroxypyruvaldehyde phosphate (R08568, EC 2.2.1.10). Catalysed by fructose-bisphosphate aldolase / 2-amino-3,7-dideoxy-D-threo-hept-6-ulosonate synthase: KPS_001997.
- 2-Amino-3,7-dideoxy-D-threo-hept-6-ulosonic acid <=> 3-Dehydroquinate. 2-Amino-3,7-dideoxy-D-threo-hept-6-ulosonic acid + H2O + NAD+ <=> 3-Dehydroquinate + Ammonia + NADH + H+ (R08569, EC 1.4.1.24). Catalysed by 3-dehydroquinate synthase II: KPS_001996.
- L-2-Aminoadipate <=> 2-Oxoadipate. L-2-Aminoadipate + 2-Oxoglutarate <=> 2-Oxoadipate + L-Glutamate (R01939, EC 2.6.1.39). Catalysed by 2-aminoadipate transaminase: KPS_003451.
- 2-Oxoadipate <=> Glutaryl-CoA. 2-Oxoadipate + CoA + NAD+ <=> Glutaryl-CoA + CO2 + NADH + H+ (R01933, EC 1.2.1.-). Catalysed by dihydrolipoyl dehydrogenase: KPS_000322.
- Indole <=> L-Tryptophan. L-Serine + Indole <=> L-Tryptophan + H2O (R00674, EC 4.2.1.20). Catalysed by tryptophan synthase alpha chain: trpA; tryptophan synthase beta chain: trpB.
- L-Arginine <=> Agmatine. L-Arginine <=> Agmatine + CO2 (R00566, EC 4.1.1.19). Catalysed by arginine decarboxylase: speA (KPS_001827).
- Agmatine <=> N-Carbamoylputrescine. Agmatine + H2O <=> N-Carbamoylputrescine + Ammonia (R01416, EC 3.5.3.12). Catalysed by agmatine deiminase: KPS_000775.
- Agmatine <=> N1-[(S)-3-amino-3-carboxypropyl]agmatine. N1-[(S)-3-amino-3-carboxypropyl]agmatine + NADP+ + H2O <=> Agmatine + L-Aspartate 4-semialdehyde + NADPH + H+ (R13291, EC 1.5.1.55). Catalysed by carboxyaminopropylagmatine dehydrogenase: KPS_001826.
- N1-[(S)-3-amino-3-carboxypropyl]agmatine <=> N1-(3-Aminopropyl)agmatine. N1-[(S)-3-amino-3-carboxypropyl]agmatine <=> N1-(3-Aminopropyl)agmatine + CO2 (R13284, EC 4.1.1.127). Catalysed by carboxyaminopropylagmatine decarboxylase: nspC (KPS_001825).
- Prephenate <=> 3-(4-Hydroxyphenyl)pyruvate. Prephenate + NAD+ <=> 3-(4-Hydroxyphenyl)pyruvate + CO2 + NADH + H+ (R01728, EC 1.3.1.12). Catalysed by prephenate dehydrogenase: KPS_001993.
- Isocitrate <=> Oxalosuccinate. Isocitrate + NADP+ <=> Oxalosuccinate + NADPH + H+ (R01899, EC 1.1.1.42). Catalysed by isocitrate dehydrogenase: icd (KPS_001985).
- Oxalosuccinate <=> 2-Oxoglutarate. Oxalosuccinate <=> 2-Oxoglutarate + CO2 (R00268, EC 1.1.1.42). Catalysed by isocitrate dehydrogenase: icd.
- (S)-Malate <=> Fumarate. (S)-Malate <=> Fumarate + H2O (R01082, EC 4.2.1.2). Catalysed by fumarate hydratase subunit alpha: KPS_002865; fumarate hydratase subunit beta: KPS_002866; fumarate hydratase, class II: KPS_002313.
- D-Glucose 1-phosphate <=> alpha-D-Glucose 6-phosphate (R00959, EC 5.4.2.2). Catalysed by phosphoglucomutase: pgm (KPS_000327); phosphomannomutase / phosphoglucomutase: KPS_003103.
- alpha-D-Glucose 6-phosphate <=> beta-D-Glucose 6-phosphate (R02739, EC 5.3.1.9). Catalysed by glucose-6-phosphate isomerase: KPS_002517.
- D-Glucono-1,5-lactone 6-phosphate <=> 6-Phospho-D-gluconate. D-Glucono-1,5-lactone 6-phosphate + H2O <=> 6-Phospho-D-gluconate (R02035, EC 3.1.1.31). Catalysed by 6-phosphogluconolactonase: pgl (KPS_003635).
- alpha-D-Glucose 6-phosphate <=> beta-D-Fructose 6-phosphate (R02740, EC 5.3.1.9). Catalysed by glucose-6-phosphate isomerase: KPS_002517.
- alpha-D-Glucose 6-phosphate <=> D-Fructose 6-phosphate (R13199, EC 5.3.1.9). Catalysed by glucose-6-phosphate isomerase: KPS_002517.
- D-Glucose 1-phosphate <=> D-Glucose 6-phosphate (R08639, EC 5.4.2.2). Catalysed by phosphoglucomutase: pgm; phosphomannomutase / phosphoglucomutase: KPS_003103.
- D-Glucose 6-phosphate <=> D-Glucose. ATP + D-Glucose <=> ADP + D-Glucose 6-phosphate (R00299, EC 2.7.1.2). Catalysed by glucokinase: KPS_001093.
- D-Glucose 6-phosphate <=> D-Fructose 6-phosphate (R00771, EC 5.3.1.9). Catalysed by glucose-6-phosphate isomerase: KPS_002517.
- 1D-myo-Inositol 3-phosphate <=> myo-Inositol. 1D-myo-Inositol 3-phosphate + H2O <=> myo-Inositol + Orthophosphate (R01187, EC 3.1.3.25). Catalysed by myo-inositol-1(or 4)-monophosphatase: KPS_001307.
- Starch <=> D-Glucose 1-phosphate. Starch + Orthophosphate <=> Amylose + D-Glucose 1-phosphate (R02111, EC 2.4.1.1). Catalysed by glycogen phosphorylase: glgP (KPS_003604); 4-alpha-glucanotransferase: malQ (KPS_001947).
- Succinate <=> Succinyl-CoA. ATP + Succinate + CoA <=> ADP + Orthophosphate + Succinyl-CoA (R00405, EC 6.2.1.5). Catalysed by succinyl-CoA synthetase alpha subunit: sucD (KPS_000037).
- Succinate <=> Fumarate. Quinone + Succinate <=> Hydroquinone + Fumarate (R02164, EC 1.3.5.1). Catalysed by succinate dehydrogenase flavoprotein subunit: KPS_002863; succinate dehydrogenase iron-sulfur subunit: KPS_001396; succinate dehydrogenase iron-sulfur subunit: KPS_002864; succinate dehydrogenase subunit C: KPS_002862.
- L-Threonine <=> Glycine. L-Threonine <=> Glycine + Acetaldehyde (R00751, EC 4.1.2.48). Catalysed by threonine aldolase: KPS_000694.
- Aminofructose 6-phosphate <=> Iminoerythrose 4-phosphate. Aminofructose 6-phosphate + D-Ribose 5-phosphate <=> Iminoerythrose 4-phosphate + Sedoheptulose 7-phosphate (R06590, EC 2.2.1.1). Catalysed by transketolase: tkt.
- AMP <=> ADP. ATP + AMP <=> 2 ADP (R00127, EC 2.7.4.3). Catalysed by adenylate kinase: KPS_000395.
- IMP <=> 1-(5'-Phosphoribosyl)-5-formamido-4-imidazolecarboxamide. IMP + H2O <=> 1-(5'-Phosphoribosyl)-5-formamido-4-imidazolecarboxamide (R01127, EC 3.5.4.10). Catalysed by phosphoribosylaminoimidazolecarboxamide formyltransferase / IMP cyclohydrolase: KPS_002185.
- IMP <=> Xanthosine 5'-phosphate. IMP + NAD+ + H2O <=> Xanthosine 5'-phosphate + NADH + H+ (R01130, EC 1.1.1.205). Catalysed by IMP dehydrogenase: guaB (KPS_003582).
- Xanthosine 5'-phosphate <=> Xanthine. Xanthosine 5'-phosphate + Diphosphate <=> Xanthine + 5-Phospho-alpha-D-ribose 1-diphosphate (R02142, EC 2.4.2.22, 2.4.2.8). Catalysed by hypoxanthine phosphoribosyltransferase: hpt (KPS_000591); xanthine phosphoribosyltransferase: gpt (KPS_003471).
- Xanthosine 5'-phosphate <=> Xanthosine. Xanthosine 5'-phosphate + H2O <=> Xanthosine + Orthophosphate (R02719, EC 3.1.3.5). Catalysed by 5'/3'-nucleotidase: surE (KPS_000032), surE (KPS_003405).
- Xanthosine <=> Xanthine. Xanthosine + Orthophosphate <=> Xanthine + alpha-D-Ribose 1-phosphate (R02297, EC 2.4.2.1). Catalysed by purine-nucleoside phosphorylase: KPS_001013.
- L-Asparagine <=> L-Aspartate. L-Asparagine + H2O <=> L-Aspartate + Ammonia (R00485, EC 3.5.1.1). Catalysed by L-asparaginase / beta-aspartyl-peptidase: KPS_001032.
- Sulfate <=> Adenylyl sulfate. ATP + Sulfate <=> Diphosphate + Adenylyl sulfate (R00529, EC 2.7.7.4). Catalysed by sulfate adenylyltransferase: sat (KPS_000093).
- L-Asparagine <=> L-Aspartate. ATP + L-Aspartate + L-Glutamine + H2O <=> AMP + Diphosphate + L-Asparagine + L-Glutamate (R00578, EC 6.3.5.4). Catalysed by asparagine synthase (glutamine-hydrolysing): asnB (KPS_003140).
- Ethanol <=> Acetaldehyde. Ethanol + NAD+ <=> Acetaldehyde + NADH + H+ (R00754, EC 1.1.1.1). Catalysed by alcohol dehydrogenase: KPS_000431, KPS_001592, KPS_001711; alcohol dehydrogenase: KPS_000422.
- 5-Phosphoribosylamine <=> 5-Phospho-alpha-D-ribose 1-diphosphate. 5-Phosphoribosylamine + Diphosphate + L-Glutamate <=> L-Glutamine + 5-Phospho-alpha-D-ribose 1-diphosphate + H2O (R01072, EC 2.4.2.14). Catalysed by amidophosphoribosyltransferase: purF (KPS_002678).
- L-Leucine <=> 4-Methyl-2-oxopentanoate. L-Leucine + 2-Oxoglutarate <=> 4-Methyl-2-oxopentanoate + L-Glutamate (R01090, EC 2.6.1.42). Catalysed by branched-chain amino acid aminotransferase: KPS_002634, KPS_002823.
- beta-D-Glucose <=> beta-D-Glucose 6-phosphate. ATP + beta-D-Glucose <=> ADP + beta-D-Glucose 6-phosphate (R01600, EC 2.7.1.2). Catalysed by glucokinase: KPS_001093.
- Apo-[acyl-carrier protein] <=> Acyl-carrier protein. CoA + Apo-[acyl-carrier protein] <=> Adenosine 3',5'-bisphosphate + Acyl-carrier protein (R01625, EC 2.7.8.7). Catalysed by holo-[acyl-carrier protein] synthase: KPS_000379.
- alpha-D-Glucose <=> alpha-D-Glucose 6-phosphate. ATP + alpha-D-Glucose <=> ADP + alpha-D-Glucose 6-phosphate (R01786, EC 2.7.1.2). Catalysed by glucokinase: KPS_001093.
- N-Acetylornithine <=> N-Acetyl-L-glutamate 5-semialdehyde. N-Acetylornithine + 2-Oxoglutarate <=> N-Acetyl-L-glutamate 5-semialdehyde + L-Glutamate (R02283, EC 2.6.1.11). Catalysed by acetylornithine/N-succinyldiaminopimelate aminotransferase: KPS_003606.
- 5'-Phosphoribosylglycinamide <=> 5'-Phosphoribosyl-N-formylglycinamide. 10-Formyltetrahydrofolate + 5'-Phosphoribosylglycinamide <=> Tetrahydrofolate + 5'-Phosphoribosyl-N-formylglycinamide (R04325, EC 2.1.2.2). Catalysed by phosphoribosylglycinamide formyltransferase 1: purN (KPS_003199).
- 5'-Phosphoribosyl-N-formylglycinamide <=> 2-(Formamido)-N1-(5'-phosphoribosyl)acetamidine. ATP + 5'-Phosphoribosyl-N-formylglycinamide + L-Glutamine + H2O <=> ADP + Orthophosphate + 2-(Formamido)-N1-(5'-phosphoribosyl)acetamidine + L-Glutamate (R04463, EC 6.3.5.3). Catalysed by phosphoribosylformylglycinamidine synthase subunit PurQ / glutaminase: KPS_000553; phosphoribosylformylglycinamidine synthase subunit PurSL: KPS_002890.
- 2-(Formamido)-N1-(5'-phosphoribosyl)acetamidine <=> Aminoimidazole ribotide. ATP + 2-(Formamido)-N1-(5'-phosphoribosyl)acetamidine <=> ADP + Orthophosphate + Aminoimidazole ribotide (R04208, EC 6.3.3.1). Catalysed by phosphoribosylformylglycinamidine cyclo-ligase: purM (KPS_000304).
- 5-Carboxyamino-1-(5-phospho-D-ribosyl)imidazole <=> 1-(5-Phospho-D-ribosyl)-5-amino-4-imidazolecarboxylate (R07405, EC 5.4.99.18). Catalysed by 5-(carboxyamino)imidazole ribonucleotide mutase: purE (KPS_001969).
- 1-(5-Phospho-D-ribosyl)-5-amino-4-imidazolecarboxylate <=> 1-(5'-Phosphoribosyl)-5-amino-4-(N-succinocarboxamide)-imidazole. ATP + 1-(5-Phospho-D-ribosyl)-5-amino-4-imidazolecarboxylate + L-Aspartate <=> ADP + Orthophosphate + 1-(5'-Phosphoribosyl)-5-amino-4-(N-succinocarboxamide)-imidazole (R04591, EC 6.3.2.6). Catalysed by phosphoribosylaminoimidazole-succinocarboxamide synthase: KPS_003246.
- 1-(5'-Phosphoribosyl)-5-amino-4-(N-succinocarboxamide)-imidazole <=> 1-(5'-Phosphoribosyl)-5-amino-4-imidazolecarboxamide. 1-(5'-Phosphoribosyl)-5-amino-4-(N-succinocarboxamide)-imidazole <=> Fumarate + 1-(5'-Phosphoribosyl)-5-amino-4-imidazolecarboxamide (R04559, EC 4.3.2.2). Catalysed by adenylosuccinate lyase: purB (KPS_001751).
- 1-(5'-Phosphoribosyl)-5-amino-4-imidazolecarboxamide <=> 1-(5'-Phosphoribosyl)-5-formamido-4-imidazolecarboxamide. 10-Formyltetrahydrofolate + 1-(5'-Phosphoribosyl)-5-amino-4-imidazolecarboxamide <=> Tetrahydrofolate + 1-(5'-Phosphoribosyl)-5-formamido-4-imidazolecarboxamide (R04560, EC 2.1.2.3). Catalysed by phosphoribosylaminoimidazolecarboxamide formyltransferase / IMP cyclohydrolase: KPS_002185.
- 5'-Phosphoribosylglycinamide <=> 5'-Phosphoribosyl-N-formylglycinamide. Formate + ATP + 5'-Phosphoribosylglycinamide <=> ADP + Orthophosphate + 5'-Phosphoribosyl-N-formylglycinamide (R06974, EC 6.3.1.21). Catalysed by phosphoribosylglycinamide formyltransferase 2: purT (KPS_003186).
- 2-Octaprenyl-6-methoxy-1,4-benzoquinone <=> 2-Octaprenyl-3-methyl-6-methoxy-1,4-benzoquinone. 2-Octaprenyl-6-methoxy-1,4-benzoquinone + S-Adenosyl-L-methionine <=> 2-Octaprenyl-3-methyl-6-methoxy-1,4-benzoquinone + S-Adenosyl-L-homocysteine (R04990). Catalysed by demethylmenaquinone methyltransferase / 2-methoxy-6-polyprenyl-1,4-benzoquinol methylase: KPS_002903.
- UDP-glucose <=> D-Glucose 1-phosphate. UTP + D-Glucose 1-phosphate <=> Diphosphate + UDP-glucose (R00289, EC 2.7.7.9). Catalysed by UTP--glucose-1-phosphate uridylyltransferase: galU (KPS_000078), KPS_003629.
- Enzyme N6-(dihydrolipoyl)lysine + NAD+ <=> Enzyme N6-(lipoyl)lysine + NADH + H+ (R07618, EC 1.8.1.4). Catalysed by dihydrolipoyl dehydrogenase: KPS_000322.

Other genes on the map:
- plsX (KPS_003556): phosphate acyltransferase [K03621; EC 2.3.1.274]
- aguB (KPS_000776): N-carbamoylputrescine amidase [K12251; EC 3.5.1.53]
- KPS_002868: ornithine cyclodeaminase [K28013; EC 4.3.1.12]

Modules complete in this genome:
- Lysine biosynthesis, DAP aminotransferase pathway, aspartate => lysine (M00527)
- Valine/isoleucine biosynthesis, pyruvate => valine / 2-oxobutanoate => isoleucine (M00019)
- Cysteine biosynthesis, serine => cysteine (M00021)
- Tryptophan biosynthesis, chorismate => tryptophan (M00023)
- C10-C20 isoprenoid biosynthesis, bacteria (M00364)
- C5 isoprenoid biosynthesis, non-mevalonate pathway (M00096)
- Leucine biosynthesis, 2-oxoisovalerate => 2-oxoisocaproate (M00432)
- Heme biosynthesis, archaea, siroheme => heme (M00847)
- dTDP-L-Rha biosynthesis, Glc-1P => dTDP-L-Rha (M00793)
